blankName (saracardoso/Metabolic_Models): Fatty acid biosynthesis
Organism: Homo sapiens
62 reactions and 22 genes.

1. MAR00709, EC 3.1.2.2, 3.1.2.22
   H2O + palmitoyl-CoA → CoA + H+ + palmitate  (peroxisome)
   Genes: ACOT7 or ACOT2 or PPT1 or BAAT or ACOT4 or ACOT1 or ACOT6 or PPT2 or EGFL8
   Evidence: PMID 10092594, 6151837 Closed in the default model.

2. MAR02172, EC 3.1.2.14, 3.1.2.21
   dodecanoyl-[ACP] + H2O → [ACP] + H+ + lauric acid  (cytosol)
   Genes: OLAH or FASN Closed in the default model.

3. MAR02150, EC 2.3.1.85
   [ACP] + acetyl-CoA → acetyl-[ACP] + CoA  (cytosol)
   Genes: FASN
   Evidence: PMID 11750882, 4452359, 6137188, 7567999, 7834997, 8962082 Closed in the default model.

4. MAR02151, EC 2.3.1.85, 2.3.1.39
   [ACP] + malonyl-CoA → CoA + malonyl-[ACP]  (cytosol)
   Genes: MCAT or FASN
   Evidence: PMID 11750882, 12882974, 4452359, 6137188, 7567999, 7834997, 8962082 Closed in the default model.

5. 3-Oxoacyl-Acp Synthase, Mitochondrial Polyunsaturated Fatty Acid Biosynthesis, EC 2.3.1.85
   H+ + hexadecanoyl-[ACP] + malonyl-[ACP] → [ACP] + CO2 + 3-Oxostearoyl-ACP  (cytosol)
   Genes: OXSM
   Evidence: PMID 11750882, 4452359, 6137188, 7567999, 7834997, 8962082 Closed in the default model.

6. Fatty Acid Synthase Polyunsaturated Fatty Acid Biosynthesis, EC 2.3.1.85
   H+ + NADPH + 3-Oxostearoyl-ACP → NADP+ + 3-Hydroxystearoyl-ACP  (cytosol)
   Genes: FASN
   Evidence: PMID 11750882, 4452359, 6137188, 7567999, 7834997, 8962082 Closed in the default model.

7. Fatty Acid Synthase Polyunsaturated Fatty Acid Biosynthesis, EC 2.3.1.85
   3-Hydroxystearoyl-ACP → H2O + (2E)-Octadecenoyl-ACP  (cytosol)
   Genes: FASN
   Evidence: PMID 7567999 Closed in the default model.

8. Fatty Acid Synthase Polyunsaturated Fatty Acid Biosynthesis, EC 2.3.1.85
   H+ + NADPH + (2E)-Octadecenoyl-ACP → NADP+ + Stearoyl-ACP  (cytosol)
   Genes: FASN
   Evidence: PMID 7567999 Closed in the default model.

9. Oleoyl-Acp Hydrolase, EC 2.3.1.85
   H2O + Stearoyl-ACP → [ACP] + H+ + stearate  (cytosol)
   Genes: OLAH
   Evidence: PMID 7567999 Closed in the default model.

10. MAR02177, EC 3.1.2.14, 2.3.1.85
   H2O + tetradecanoyl-[ACP] → [ACP] + H+ + myristic acid  (cytosol)
   Genes: OLAH or FASN Closed in the default model.

11. MAR02182, EC 3.1.2.14, 2.3.1.85
   H2O + hexadecanoyl-[ACP] → [ACP] + H+ + palmitate  (cytosol)
   Genes: OLAH or FASN
   Evidence: PMID 7567999 Closed in the default model.

12. Fas180, EC 2.7.1.91
   3 H+ + malonyl-CoA + 2 NADPH + palmitate → CO2 + CoA + H2O + 2 NADP+ + stearate  (cytosol)
   Evidence: PMID 22041191 Closed in the default model.

13. MAR02248, EC 3.1.2.14, 2.3.1.85
   H2O + tridecanoyl-[ACP] → [ACP] + H+ + tridecylic acid  (cytosol)
   Genes: OLAH or FASN Closed in the default model.

14. MAR02253, EC 3.1.2.14, 2.3.1.85
   H2O + pentadecanoyl-[ACP] → [ACP] + H+ + pentadecylic acid  (cytosol)
   Genes: OLAH or FASN Closed in the default model.

15. MAR02258, EC 3.1.2.14, 2.3.1.85
   H2O + heptadecanoyl-[ACP] → [ACP] + H+ + margaric acid  (cytosol)
   Genes: OLAH or FASN Closed in the default model.

16. Fatty Acyl Coenzyme A Desaturase (N-C18:2CoA -> N-C18:3CoA), EC 1.14.19.1
   H+ + linolenoyl-CoA + NADH + O2 → (6Z,9Z,12Z,15Z)-octadecatetraenoyl-CoA + 2 H2O + NAD+  (cytosol)
   Genes: FADS2

17. Fatty-Acyl Coenzyme A Elongation (N-C20:4CoA), EC 2.3.1.86
   (6Z,9Z,12Z,15Z)-octadecatetraenoyl-CoA + 5 H+ + malonyl-CoA + 4 NADPH + O2 → (8Z,11Z,14Z,17Z)-eicosatetraenoyl-CoA + CO2 + CoA + 3 H2O + 4 NADP+  (cytosol)
   Genes: ELOVL5 or ELOVL4 or ELOVL6 or ELOVL2
   Evidence: PMID 11138005, 15189125 Closed in the default model.

18. Fatty Acyl Coenzyme A Desaturase (N-C20:4CoA -> N-C20:5CoA), EC 1.14.19.1
   (8Z,11Z,14Z,17Z)-eicosatetraenoyl-CoA + H+ + NADH + O2 → (5Z,8Z,11Z,14Z,17Z)-eicosapentaenoyl-CoA + 2 H2O + NAD+  (cytosol)
   Genes: FADS1 Closed in the default model.

19. Fatty-Acyl Coenzyme A Elongation (N-C20:5CoA), EC 2.3.1.86
   (5Z,8Z,11Z,14Z,17Z)-eicosapentaenoyl-CoA + 5 H+ + malonyl-CoA + 4 NADPH + O2 → (7Z,10Z,13Z,16Z,19Z)-docosapentaenoyl-CoA + CO2 + CoA + 3 H2O + 4 NADP+  (cytosol)
   Genes: ELOVL5 or ELOVL4 or ELOVL6 or ELOVL2
   Evidence: PMID 11138005, 15189125 Closed in the default model.

20. Fatty Acyl Coenzyme A Desaturase (N-C18:2CoA -> N-C18:3CoA), EC 1.14.99.25
   H+ + linoleoyl-CoA + NADH + O2 → gamma-linolenoyl-CoA + 2 H2O + NAD+  (cytosol)
   Genes: FADS2 or FADS1 Closed in the default model.

21. Fatty-Acyl Coenzyme A Elongation (N-C18:3CoA), EC 2.3.1.86
   gamma-linolenoyl-CoA + 5 H+ + malonyl-CoA + 4 NADPH + O2 → CO2 + CoA + dihomo-gamma-linolenoyl-CoA + 3 H2O + 4 NADP+  (cytosol)
   Genes: ELOVL5 or ELOVL4 or ELOVL6 or ELOVL2
   Evidence: PMID 11138005, 15189125 Closed in the default model.

22. Fatty Acyl Coenzyme A Desaturase (N-C20:3CoA -> N-C20:4CoA), EC 1.14.19.1
   dihomo-gamma-linolenoyl-CoA + H+ + NADH + O2 → arachidonyl-CoA + 2 H2O + NAD+  (cytosol)
   Genes: FADS1 Closed in the default model.

23. Fatty-Acyl Coenzyme A Elongation (N-C20:4CoA), EC 2.3.1.86
   arachidonyl-CoA + 5 H+ + malonyl-CoA + 4 NADPH + O2 → (7Z,10Z,13Z,16Z)-docosatetraenoyl-CoA + CO2 + CoA + 3 H2O + 4 NADP+  (cytosol)
   Genes: ELOVL5 or ELOVL4 or ELOVL6 or ELOVL2
   Evidence: PMID 11138005, 15189125 Closed in the default model.

24. Fatty Acyl Coenzyme A Desaturase (N-C22:4CoA -> N-C22:5CoA), EC 1.14.19.1
   H+ + NADH + O2 + (7Z,10Z,13Z,16Z)-docosatetraenoyl-CoA → (4Z,7Z,10Z,13Z,16Z)-docosapentaenoyl-CoA + 2 H2O + NAD+  (peroxisome)

25. Fatty Acyl Coenzyme A Desaturase (N-C22:5CoA -> N-C22:6CoA), EC 1.14.19.1
   H+ + NADH + O2 + (7Z,10Z,13Z,16Z,19Z)-docosapentaenoyl-CoA → (4Z,7Z,10Z,13Z,16Z,19Z)-docosahexaenoyl-CoA + 2 H2O + NAD+  (peroxisome)

26. Fatty Acyl Coenzyme A Synthase (N-C8:0CoA), Lumped Reaction, EC 2.3.1.86
   acetyl-CoA + 9 H+ + 3 malonyl-CoA + 6 NADPH → 3 CO2 + 3 CoA + 3 H2O + 6 NADP+ + octanoyl-CoA  (cytosol)
   Genes: FASN
   Evidence: PMID 11756679, 15507492, 2669958 Closed in the default model.

27. Fatty Acyl Coenzyme A Synthase (N-C10:0CoA), EC 2.3.1.86
   3 H+ + malonyl-CoA + 2 NADPH + octanoyl-CoA → CO2 + CoA + decanoyl-CoA + H2O + 2 NADP+  (cytosol)
   Evidence: PMID 11756679, 15507492, 2669958 Closed in the default model.

28. Fatty-Acyl Coenzyme A Synthase (N-C12:0CoA), EC 2.3.1.86
   decanoyl-CoA + 3 H+ + malonyl-CoA + 2 NADPH → CO2 + CoA + H2O + lauroyl-CoA + 2 NADP+  (cytosol)
   Evidence: PMID 11756679, 15507492

29. Fatty-Acyl Coenzyme A Synthase (N-C14:0CoA), EC 2.3.1.86
   3 H+ + lauroyl-CoA + malonyl-CoA + 2 NADPH → CO2 + CoA + H2O + myristoyl-CoA + 2 NADP+  (cytosol)
   Evidence: PMID 11756679, 15507492, 2669958

30. Fatty-Acyl Coenzyme A Synthase (N-C16:0CoA), EC 2.3.1.86
   3 H+ + malonyl-CoA + myristoyl-CoA + 2 NADPH → CO2 + CoA + H2O + 2 NADP+ + palmitoyl-CoA  (cytosol)
   Evidence: PMID 11756679, 15507492, 2669958 Closed in the default model.

31. Palmitoyl Coenzyme A Desaturase (N-C16:0CoA -> N-C16:1CoA), EC 1.14.19.1
   H+ + NADH + O2 + palmitoyl-CoA → 2 H2O + NAD+ + palmitoleoyl-CoA  (cytosol)
   Genes: SCD
   Evidence: PMID 14967823

32. RE3241C, EC 2.3.1.16
   H+ + malonyl-CoA + palmitoleoyl-CoA → CO2 + CoA + 3-Oxo-Cis-9-Octadecenoyl Coenzyme A  (cytosol)
   Genes: ELOVL5 or ELOVL4 or ELOVL6 or ELOVL2
   Evidence: PMID 10970790 Closed in the default model.

33. RE3242C, EC 2.3.1.16
   H+ + NADPH + 3-Oxo-Cis-9-Octadecenoyl Coenzyme A → NADP+ + 3(S)-Hydroxy-Cis-9-Octadecenoyl Coenzyme A  (cytosol)
   Evidence: PMID 10970790 Closed in the default model.

34. RE3243C, EC 4.2.1.17
   3(S)-Hydroxy-Cis-9-Octadecenoyl Coenzyme A → H2O + Trans,Cis-2,9-Octadecadienoyl Coenzyme A  (cytosol)
   Evidence: PMID 10970790, 11567032, 2114179 Closed in the default model.

35. RE3244C, EC 5.1.99.4
   H+ + NADPH + Trans,Cis-2,9-Octadecadienoyl Coenzyme A → NADP+ + oleoyl-CoA  (cytosol)
   Evidence: PMID 10970790 Closed in the default model.

36. Fatty Acyl Coenzyme A Desaturase (N-C18:1CoA -> N-C18:2CoA), EC 1.14.99.25
   H+ + NADH + O2 + oleoyl-CoA → (6Z,9Z)-octadecadienoyl-CoA + 2 H2O + NAD+  (cytosol)
   Genes: FADS2

37. Fatty-Acyl Coenzyme A Synthase (N-C18:0CoA), EC 2.3.1.86
   3 H+ + malonyl-CoA + 2 NADPH + palmitoyl-CoA → CO2 + CoA + H2O + 2 NADP+ + stearoyl-CoA  (cytosol)
   Evidence: PMID 11756679, 15507492, 2669958 Closed in the default model.

38. Stearoyl Coenzyme A Desaturase (N-C18:0CoA -> N-C18:1CoA), EC 1.14.19.1
   H+ + NADH + O2 + stearoyl-CoA → 2 H2O + NAD+ + oleoyl-CoA  (cytosol)
   Genes: SCD
   Evidence: PMID 14967823

39. Stearoyl Coenzyme A Desaturase (N-C18:0CoA -> N-C18:1CoA), EC 1.14.19.1
   H+ + NADH + O2 + stearoyl-CoA → 2 H2O + NAD+ + 11-Octadecenoyl Coenzyme A  (cytosol)
   Genes: SCD
   Evidence: PMID 14967823

40. Fatty Acyl Coenzyme A Desaturase (N-C18:1CoA -> N-C18:2CoA), EC 1.14.19.1
   H+ + NADH + O2 + 11-Octadecenoyl Coenzyme A → (6Z,9Z)-octadecadienoyl-CoA + 2 H2O + NAD+  (cytosol)
   Genes: FADS2 Closed in the default model.

41. Stearoyl Coenzyme A Desaturase (N-C18:0CoA -> N-C18:1CoA), EC 1.14.19.1
   H+ + NADH + O2 + stearoyl-CoA → (2E)-octadecenoyl-CoA + 2 H2O + NAD+  (cytosol)
   Genes: SCD
   Evidence: PMID 14967823

42. Fatty Acyl Coenzyme A Desaturase (N-C18:1CoA -> N-C18:2CoA), EC 1.14.99.25
   (2E)-octadecenoyl-CoA + H+ + NADH + O2 → (6Z,9Z)-octadecadienoyl-CoA + 2 H2O + NAD+  (cytosol)
   Genes: FADS2 Closed in the default model.

43. Desaturation of Myristic Acid to 9-Tetradecenoic Acid, EC 1.14.19.1
   H+ + myristoyl-CoA + NADH + O2 → 2 H2O + NAD+ + Tetradecenoyl Coenzyme A (N-C14:1)  (cytosol)
   Genes: FADS2 Closed in the default model.

44. B-Ketoacyl Synthetase (Palmitate, N-C16:0), EC 2.3.1.85
   acetyl-CoA + 20 H+ + 7 malonyl-CoA + 14 NADPH → 7 CO2 + 8 CoA + 6 H2O + 14 NADP+ + palmitate  (cytosol)
   Evidence: PMID 11756679, 15507492, 2669958 Closed in the default model.

45. (3R)-3-Hydroxytetradecanoyl-[Acyl-Carrier-Protein]:NADP+ Oxidoreductase Fatty Acid Biosynthesis, EC 2.3.1.85
   HMA + NADP+ → 3-oxotetradecanoyl-[ACP] + H+ + NADPH  (cytosol)
   Genes: FASN
   Evidence: PMID 11750882, 4452359, 6137188, 7567999, 7834997, 8962082 Closed in the default model.

46. RE0569E
   H+ + malonyl-CoA + eicosanoyl-CoA → CO2 + CoA + 3-oxodocosanoyl-CoA  (extracellular)
   Genes: LOXL2
   Evidence: PMID 10479480 Closed in the default model.

47. RE3241R, EC 2.3.1.16
   H+ + malonyl-CoA + palmitoleoyl-CoA → CO2 + CoA + 3-Oxo-Cis-9-Octadecenoyl Coenzyme A  (endoplasmic reticulum)
   Genes: ELOVL5 or ELOVL1 or ELOVL6 or ELOVL2
   Evidence: PMID 10970790

48. RE3242R, EC 4.2.1.17
   H+ + NADPH + 3-Oxo-Cis-9-Octadecenoyl Coenzyme A ⇌ NADP+ + 3(S)-Hydroxy-Cis-9-Octadecenoyl Coenzyme A  (endoplasmic reticulum)
   Genes: ELOVL1
   Evidence: PMID 10970790

49. RE3243R, EC 4.2.1.17
   3(S)-Hydroxy-Cis-9-Octadecenoyl Coenzyme A ⇌ H2O + Trans,Cis-2,9-Octadecadienoyl Coenzyme A  (endoplasmic reticulum)
   Genes: ELOVL1
   Evidence: PMID 10970790, 11567032, 2114179

50. RE3244R
   H+ + NADPH + Trans,Cis-2,9-Octadecadienoyl Coenzyme A ⇌ NADP+ + oleoyl-CoA  (endoplasmic reticulum)
   Genes: ELOVL1
   Evidence: PMID 10970790

51. RE3224R
   H+ + malonyl-CoA + oleoyl-CoA → CO2 + CoA + 3-oxo-11-cis-eicosenoyl-CoA  (endoplasmic reticulum)
   Genes: ELOVL5 or ELOVL1 or ELOVL6 or ELOVL2
   Evidence: PMID 10970790

52. RE3227R
   H+ + NADPH + 3-oxo-11-cis-eicosenoyl-CoA ⇌ NADP+ + 3(S)-hydroxy-11-cis-eicosenoyl-CoA  (endoplasmic reticulum)
   Genes: ELOVL1
   Evidence: PMID 10970790

53. RE3228R
   3(S)-hydroxy-11-cis-eicosenoyl-CoA ⇌ H2O + trans,cis-2,11-eicosadienoyl-CoA  (endoplasmic reticulum)
   Genes: ELOVL1
   Evidence: PMID 10970790

54. RE3229R
   H+ + NADPH + trans,cis-2,11-eicosadienoyl-CoA ⇌ (11Z)-eicosenoyl-CoA + NADP+  (endoplasmic reticulum)
   Genes: ELOVL1
   Evidence: PMID 10970790

55. RE3225R
   (11Z)-eicosenoyl-CoA + H+ + malonyl-CoA → CO2 + CoA + 3-oxo-13cis-docosenoyl-CoA  (endoplasmic reticulum)
   Genes: ELOVL5 or ELOVL1 or ELOVL6 or ELOVL2
   Evidence: PMID 10970790

56. RE3230R
   H+ + NADPH + 3-oxo-13cis-docosenoyl-CoA ⇌ NADP+ + 3(S)-hydroxy-13-cis-docosenoyl-CoA  (endoplasmic reticulum)
   Genes: ELOVL1
   Evidence: PMID 10970790

57. RE3231R
   3(S)-hydroxy-13-cis-docosenoyl-CoA ⇌ H2O + trans,cis-2,13-docosadienoyl-CoA  (endoplasmic reticulum)
   Genes: ELOVL1
   Evidence: PMID 10970790

58. RE3232R
   H+ + NADPH + trans,cis-2,13-docosadienoyl-CoA ⇌ (13Z)-docosenoyl-CoA + NADP+  (endoplasmic reticulum)
   Genes: ELOVL1
   Evidence: PMID 10970790

59. RE3226R
   (13Z)-docosenoyl-CoA + H+ + malonyl-CoA → CO2 + CoA + 3-oxo-cis-15-tetracosaenoyl-CoA  (endoplasmic reticulum)
   Genes: ELOVL5 or ELOVL1 or ELOVL6 or ELOVL2
   Evidence: PMID 10970790

60. RE3234R, EC 1.1.1.35
   H+ + NADPH + 3-oxo-cis-15-tetracosaenoyl-CoA ⇌ NADP+ + 3(S)-hydroxy-cis-15-tetracosaenoyl-CoA  (endoplasmic reticulum)
   Genes: ELOVL1
   Evidence: PMID 10970790

61. RE3235R, EC 1.1.1.35
   3(S)-hydroxy-cis-15-tetracosaenoyl-CoA ⇌ H2O + trans,cis-2,15-tetracosadienoyl-CoA  (endoplasmic reticulum)
   Genes: ELOVL1
   Evidence: PMID 10970790

62. RE3236R
   H+ + NADPH + trans,cis-2,15-tetracosadienoyl-CoA ⇌ (15Z)-tetracosenoyl-CoA + NADP+  (endoplasmic reticulum)
   Genes: ELOVL1
   Evidence: PMID 10970790